Pathway: Metabolic pathways - Brucella abortus S19 (part 7 of 8)
KEGG pathway bmc01100
Organism: Brucella abortus S19 (Prokaryotes > Bacteria > Alphaproteobacteria > Brucella)
Genes are placed on KEGG's reference pathway by orthology. The organism may not use every step.

[Further reactions]
* Thiosulfate <=> Sulfite. Thiosulfate + Cyanide ion <=> Sulfite + Thiocyanate (R01931, EC 2.8.1.1). Catalysed by thiosulfate/3-mercaptopyruvate sulfurtransferase: BAbS19_I09970.
* AMP <=> Adenine. AMP + H2O <=> Adenine + D-Ribose 5-phosphate (R00182, EC 3.2.2.4). Catalysed by AMP nucleosidase: BAbS19_I06070.
* Adenosine <=> Adenine. Adenosine + Orthophosphate <=> Adenine + alpha-D-Ribose 1-phosphate (R01561, EC 2.4.2.1). Catalysed by purine-nucleoside/S-methyl-5'-thioadenosine phosphorylase / adenosine deaminase: BAbS19_I14450.
* AMP <=> Adenine. AMP + Diphosphate <=> Adenine + 5-Phospho-alpha-D-ribose 1-diphosphate (R00190, EC 2.4.2.7). Catalysed by adenine phosphoribosyltransferase: BAbS19_I14550.
* ATP <=> AMP. ATP + H2O <=> AMP + Diphosphate (R00087, EC 3.6.1.9). Catalysed by nucleoside triphosphate diphosphatase: BAbS19_I10100.
* dATP <=> dADP. dATP + Pyruvate <=> dADP + Phosphoenolpyruvate (R01138, EC 2.7.1.40). Catalysed by pyruvate kinase: BAbS19_I16460.
* dADP <=> dAMP. ATP + dAMP <=> ADP + dADP (R01547, EC 2.7.4.3). Catalysed by adenylate kinase: BAbS19_I06960, BAbS19_I11500.
* dAMP <=> Deoxyadenosine. dAMP + H2O <=> Deoxyadenosine + Orthophosphate (R02088, EC 3.1.3.5, 3.1.3.89). Catalysed by 5'/3'-nucleotidase: BAbS19_I08450; 5'-nucleotidase: BAbS19_I06420.
* L-Methionine <=> Methanethiol. L-Methionine + H2O <=> Methanethiol + Ammonia + 2-Oxobutanoate (R00654, EC 4.4.1.11). Catalysed by methionine-gamma-lyase: BAbS19_I18440.
* Cob(I)yrinate a,c diamide <=> Adenosyl cobyrinate a,c diamide. Cob(I)yrinate a,c diamide + ATP <=> Adenosyl cobyrinate a,c diamide + Triphosphate (R05220, EC 2.5.1.17). Catalysed by cob(I)alamin adenosyltransferase: BAbS19_I18540; cob(I)alamin adenosyltransferase: BAbS19_I12380.
* 1-(5'-Phosphoribosyl)-5-amino-4-imidazolecarboxamide <=> 5-Amino-4-imidazolecarboxyamide. 1-(5'-Phosphoribosyl)-5-amino-4-imidazolecarboxamide + Diphosphate <=> 5-Amino-4-imidazolecarboxyamide + 5-Phospho-alpha-D-ribose 1-diphosphate (R04378, EC 2.4.2.7). Catalysed by adenine phosphoribosyltransferase: BAbS19_I14550.
* Hypoxanthine <=> Adenine. Adenine + H2O <=> Hypoxanthine + Ammonia (R01244, EC 3.5.4.2). Catalysed by adenine deaminase: BAbS19_II05500.
* IMP <=> Hypoxanthine. IMP + Diphosphate <=> Hypoxanthine + 5-Phospho-alpha-D-ribose 1-diphosphate (R01132, EC 2.4.2.8). Catalysed by hypoxanthine phosphoribosyltransferase: BAbS19_I18640.
* Dimethylallyl diphosphate <=> tRNA containing 6-isopentenyladenosine. Dimethylallyl diphosphate + tRNA adenine <=> Diphosphate + tRNA containing 6-isopentenyladenosine (R01122, EC 2.5.1.75). Catalysed by tRNA dimethylallyltransferase: BAbS19_I13170.
* 3-Methyl-2-oxobutanoic acid <=> [Dihydrolipoyllysine-residue (2-methylpropanoyl)transferase] S-(2-methylpropanoyl)dihydrolipoyllysine. 3-Methyl-2-oxobutanoic acid + Enzyme N6-(lipoyl)lysine <=> [Dihydrolipoyllysine-residue (2-methylpropanoyl)transferase] S-(2-methylpropanoyl)dihydrolipoyllysine + CO2 (R01701, EC 1.2.4.4). Catalysed by 2-oxoisovalerate dehydrogenase E1 component subunit alpha: BAbS19_II06670; 2-oxoisovalerate dehydrogenase E1 component subunit beta: BAbS19_II06660; 2-oxoisovalerate dehydrogenase E1 component: BAbS19_II00300, BAbS19_II09710.
* 2-Oxobutanoate <=> 2-(alpha-Hydroxypropyl)thiamine diphosphate. 2-Oxobutanoate + Thiamin diphosphate <=> 2-(alpha-Hydroxypropyl)thiamine diphosphate + CO2 (R10996, EC 1.2.4.4). Catalysed by 2-oxoisovalerate dehydrogenase E1 component subunit alpha: BAbS19_II06670; 2-oxoisovalerate dehydrogenase E1 component subunit beta: BAbS19_II06660; 2-oxoisovalerate dehydrogenase E1 component: BAbS19_II00300, BAbS19_II09710.
* 2-(alpha-Hydroxypropyl)thiamine diphosphate <=> Enzyme N6-(S-propyldihydrolipoyl)lysine. 2-(alpha-Hydroxypropyl)thiamine diphosphate + Enzyme N6-(lipoyl)lysine <=> Enzyme N6-(S-propyldihydrolipoyl)lysine + Thiamin diphosphate (R10997, EC 1.2.4.4). Catalysed by 2-oxoisovalerate dehydrogenase E1 component subunit alpha: BAbS19_II06670; 2-oxoisovalerate dehydrogenase E1 component subunit beta: BAbS19_II06660; 2-oxoisovalerate dehydrogenase E1 component: BAbS19_II00300, BAbS19_II09710.
* (S)-3-Methyl-2-oxopentanoic acid <=> [Dihydrolipoyllysine-residue (2-methylpropanoyl)transferase] S-(2-methylbutanoyl)dihydrolipoyllysine. (S)-3-Methyl-2-oxopentanoic acid + Enzyme N6-(lipoyl)lysine <=> [Dihydrolipoyllysine-residue (2-methylpropanoyl)transferase] S-(2-methylbutanoyl)dihydrolipoyllysine + CO2 (R04225, EC 1.2.4.4). Catalysed by 2-oxoisovalerate dehydrogenase E1 component subunit alpha: BAbS19_II06670; 2-oxoisovalerate dehydrogenase E1 component subunit beta: BAbS19_II06660; 2-oxoisovalerate dehydrogenase E1 component: BAbS19_II00300, BAbS19_II09710.
* (S)-2-Methylbutanoyl-CoA <=> [Dihydrolipoyllysine-residue (2-methylpropanoyl)transferase] S-(2-methylbutanoyl)dihydrolipoyllysine. (S)-2-Methylbutanoyl-CoA + Enzyme N6-(dihydrolipoyl)lysine <=> CoA + [Dihydrolipoyllysine-residue (2-methylpropanoyl)transferase] S-(2-methylbutanoyl)dihydrolipoyllysine (R03174, EC 2.3.1.168). Catalysed by 2-oxoisovalerate dehydrogenase E2 component (dihydrolipoyl transacylase): BAbS19_II06650.
* alpha-D-Glucose <=> D-Fructose (R00878, EC 5.3.1.5). Catalysed by xylose isomerase: BAbS19_I05320.
* D-Fructose <=> D-Fructose 6-phosphate. ATP + D-Fructose <=> ADP + D-Fructose 6-phosphate (R00760, EC 2.7.1.4). Catalysed by fructokinase: BAbS19_I01070.
* D-Fructose 1-phosphate <=> Glycerone phosphate. D-Fructose 1-phosphate <=> Glycerone phosphate + D-Glyceraldehyde (R02568, EC 4.1.2.13). Catalysed by fructose-bisphosphate aldolase, class II: BAbS19_II03430.
* D-Mannose <=> D-Mannose 6-phosphate. Protein N(pi)-phospho-L-histidine + D-Mannose <=> Protein histidine + D-Mannose 6-phosphate (R02630, EC 2.7.1.191). Catalysed by mannose PTS system EIIA component: BAbS19_I19620.
* alpha-D-Glucose <=> beta-D-Glucose (R01602, EC 5.1.3.3). Catalysed by aldose 1-epimerase: BAbS19_I08170.
* beta-D-Glucose <=> beta-D-Glucose 6-phosphate. ATP + beta-D-Glucose <=> ADP + beta-D-Glucose 6-phosphate (R01600, EC 2.7.1.2). Catalysed by glucokinase: BAbS19_II09360.
* CTP <=> CMP. CTP + H2O <=> CMP + Diphosphate (R00515, EC 3.6.1.9, 3.6.1.-). Catalysed by nucleoside triphosphate diphosphatase: BAbS19_I10100; nucleoside triphosphate pyrophosphatase: BAbS19_I02560, BAbS19_I19370.
* CMP <=> Cytidine. CMP + H2O <=> Cytidine + Orthophosphate (R00511, EC 3.1.3.5). Catalysed by 5'/3'-nucleotidase: BAbS19_I08450.
* CDP <=> CMP. ATP + CMP <=> ADP + CDP (R00512, EC 2.7.4.25). Catalysed by CMP/dCMP kinase: BAbS19_I00230.
* dCTP <=> dUTP. dCTP + H2O <=> dUTP + Ammonia (R02325, EC 3.5.4.13). Catalysed by dCTP deaminase: BAbS19_I03060.
* dUDP <=> dUMP. ATP + dUMP <=> ADP + dUDP (R02098, EC 2.7.4.9). Catalysed by dTMP kinase: BAbS19_I09380.
* D-Lysine <=> 6-Amino-2-oxohexanoate. D-Lysine + 2-Oxo acid <=> 6-Amino-2-oxohexanoate + D-Amino acid (R02851, EC 2.6.1.21). Catalysed by D-alanine transaminase: BAbS19_II02850.
* L-Serine <=> Dehydroalanine. L-Serine <=> Dehydroalanine + H2O (R00590, EC 4.3.1.17). Catalysed by L-serine dehydratase: BAbS19_I11140.
* L-Serine <=> 5,10-Methylenetetrahydromethanopterin. L-Serine + 5,6,7,8-Tetrahydromethanopterin <=> 5,10-Methylenetetrahydromethanopterin + Glycine + H2O (R09099, EC 2.1.2.1). Catalysed by glycine hydroxymethyltransferase: BAbS19_I07360.
* N-Acetyl-D-glucosamine <=> N-Acetyl-alpha-D-glucosamine 1-phosphate. N-Acetyl-D-glucosamine + ATP <=> N-Acetyl-alpha-D-glucosamine 1-phosphate + ADP (R08968, EC 2.7.1.162, 2.7.1.-). Catalysed by N-acetylmuramate 1-kinase: BAbS19_I19660.
* Chitobiose <=> N-Acetyl-D-glucosamine. Chitobiose + H2O <=> 2 N-Acetyl-D-glucosamine (R00022, EC 3.2.1.52). Catalysed by beta-N-acetylhexosaminidase: BAbS19_I08380.
* Uroporphyrinogen I <=> Coproporphyrinogen I. Uroporphyrinogen I <=> Coproporphyrinogen I + 4 CO2 (R04972, EC 4.1.1.37). Catalysed by uroporphyrinogen decarboxylase: BAbS19_I19350.
* Heme <=> Heme O. Heme + H2O + trans,trans-Farnesyl diphosphate <=> Heme O + Diphosphate (R07411, EC 2.5.1.141). Catalysed by heme o synthase: BAbS19_I04570.
* Heme O <=> Heme A. Heme O + H2O + 2 Acceptor <=> Heme A + 2 Reduced acceptor (R07412, EC 1.17.99.9). Catalysed by heme a synthase: BAbS19_I07550.
* Hydroxyproline <=> L-1-Pyrroline-3-hydroxy-5-carboxylate. Hydroxyproline + NAD+ <=> L-1-Pyrroline-3-hydroxy-5-carboxylate + NADH + H+ (R03291, EC 1.5.1.2). Catalysed by pyrroline-5-carboxylate reductase: BAbS19_II04310.
* Hydroxyproline <=> L-1-Pyrroline-3-hydroxy-5-carboxylate. Hydroxyproline + NADP+ <=> L-1-Pyrroline-3-hydroxy-5-carboxylate + NADPH + H+ (R03293, EC 1.5.1.2). Catalysed by pyrroline-5-carboxylate reductase: BAbS19_II04310.
* alpha-D-Ribose 1-phosphate <=> D-Ribose 5-phosphate (R01057, EC 5.4.2.2). Catalysed by phosphoglucomutase: BAbS19_I00530.
* UMP <=> UTP. UTP + H2O <=> UMP + Diphosphate (R00662, EC 3.6.1.9, 3.6.1.-). Catalysed by nucleoside triphosphate diphosphatase: BAbS19_I10100; nucleoside triphosphate pyrophosphatase: BAbS19_I02560, BAbS19_I19370.
* UMP <=> Uridine. UMP + H2O <=> Uridine + Orthophosphate (R00963, EC 3.1.3.5). Catalysed by 5'/3'-nucleotidase: BAbS19_I08450.
* UMP <=> Uracil. UMP + Diphosphate <=> Uracil + 5-Phospho-alpha-D-ribose 1-diphosphate (R00966, EC 2.4.2.9). Catalysed by uracil phosphoribosyltransferase: BAbS19_II09550.
* Thiamin diphosphate <=> Thiamin triphosphate. Thiamin diphosphate + ADP <=> Thiamin triphosphate + AMP (R11319, EC 2.7.4.3). Catalysed by adenylate kinase: BAbS19_I06960, BAbS19_I11500.
* Inositol 1-phosphate <=> myo-Inositol. Inositol 1-phosphate + H2O <=> myo-Inositol + Orthophosphate (R01185, EC 3.1.3.25). Catalysed by myo-inositol-1(or 4)-monophosphatase: BAbS19_I16100, BAbS19_II01960, BAbS19_II04920.
* myo-Inositol <=> 2,4,6/3,5-Pentahydroxycyclohexanone. myo-Inositol + NAD+ <=> 2,4,6/3,5-Pentahydroxycyclohexanone + NADH + H+ (R01183, EC 1.1.1.18). Catalysed by myo-inositol 2-dehydrogenase / D-chiro-inositol 1-dehydrogenase: BAbS19_II04980.
* 2,4,6/3,5-Pentahydroxycyclohexanone <=> 3D-3,5/4-Trihydroxycyclohexane-1,2-dione. 2,4,6/3,5-Pentahydroxycyclohexanone <=> 3D-3,5/4-Trihydroxycyclohexane-1,2-dione + H2O (R02782, EC 4.2.1.44). Catalysed by inosose dehydratase: BAbS19_II04940.
* 3D-3,5/4-Trihydroxycyclohexane-1,2-dione <=> 5-Deoxy-D-glucuronate. 3D-3,5/4-Trihydroxycyclohexane-1,2-dione + H2O <=> 5-Deoxy-D-glucuronate (R08603, EC 3.7.1.22). Catalysed by 3D-(3,5/4)-trihydroxycyclohexane-1,2-dione acylhydrolase (decyclizing): BAbS19_II04950.
* 5-Deoxy-D-glucuronate <=> 2-Deoxy-5-keto-D-gluconic acid (R08503, EC 5.3.1.30). Catalysed by 5-deoxy-glucuronate isomerase: BAbS19_II04930.
* Menaquinone <=> Menaquinol. Menaquinone + H+ + NADH <=> Menaquinol + NAD+ (R02964, EC 1.6.5.2). Catalysed by NAD(P)H dehydrogenase (quinone): BAbS19_I09910.
* 4-Hydroxybenzoate <=> 3,4-Dihydroxybenzoate. 4-Hydroxybenzoate + Oxygen + NADPH + H+ <=> 3,4-Dihydroxybenzoate + NADP+ + H2O (R01298, EC 1.14.13.2). Catalysed by p-hydroxybenzoate 3-monooxygenase: BAbS19_II05620.
* 2-Polyprenyl-6-methoxyphenol <=> 2-Polyprenyl-6-methoxy-1,4-benzoquinone. 2-Polyprenyl-6-methoxyphenol + Oxygen <=> 2-Polyprenyl-6-methoxy-1,4-benzoquinone + H2O (R08773, EC 1.14.13.-). Catalysed by 2-octaprenyl-6-methoxyphenol hydroxylase: BAbS19_I17800, BAbS19_II06240.
* 2-Polyprenyl-6-methoxy-1,4-benzoquinone <=> 2-Polyprenyl-3-methyl-6-methoxy-1,4-benzoquinone. 2-Polyprenyl-6-methoxy-1,4-benzoquinone + S-Adenosyl-L-methionine <=> 2-Polyprenyl-3-methyl-6-methoxy-1,4-benzoquinone + S-Adenosyl-L-homocysteine (R08774). Catalysed by demethylmenaquinone methyltransferase / 2-methoxy-6-polyprenyl-1,4-benzoquinol methylase: BAbS19_II09540.
* Links Ubiquinol and Ubiquinone. 2 Ubiquinol + Oxygen + 4 H+ <=> 2 Ubiquinone + 2 H2O + 4 H+ (R11325, EC 7.1.1.7). Catalysed by cytochrome bd ubiquinol oxidase subunit I: ubiquinol; cytochrome bd ubiquinol oxidase subunit II: BAbS19_II06770.
* Links Ubiquinol and Ubiquinone. 2 Ubiquinol + Oxygen + 8 H+ <=> 2 Ubiquinone + 2 H2O + 8 H+ (R11335, EC 7.1.1.3). Catalysed by cytochrome o ubiquinol oxidase subunit II: BAbS19_I00370.
* Carboxynorspermidine <=> Norspermidine. Carboxynorspermidine <=> Norspermidine + CO2 (R09082, EC 4.1.1.96). Catalysed by carboxynorspermidine decarboxylase: BAbS19_I03330.
* meso-2,6-Diaminoheptanedioate <=> UDP-N-acetylmuramoyl-L-alanyl-gamma-D-glutamyl-meso-2,6-diaminopimelate. ATP + UDP-N-acetylmuramoyl-L-alanyl-D-glutamate + meso-2,6-Diaminoheptanedioate <=> ADP + Orthophosphate + UDP-N-acetylmuramoyl-L-alanyl-gamma-D-glutamyl-meso-2,6-diaminopimelate (R02788, EC 6.3.2.13). Catalysed by UDP-N-acetylmuramoyl-L-alanyl-D-glutamate--2,6-diaminopimelate ligase: BAbS19_I13610.
* UDP-N-acetylmuramoyl-L-alanyl-gamma-D-glutamyl-meso-2,6-diaminopimelate <=> UDP-N-acetylmuramoyl-L-alanyl-D-glutamyl-6-carboxy-L-lysyl-D-alanyl-D-alanine. ATP + UDP-N-acetylmuramoyl-L-alanyl-gamma-D-glutamyl-meso-2,6-diaminopimelate + D-Alanyl-D-alanine <=> ADP + Orthophosphate + UDP-N-acetylmuramoyl-L-alanyl-D-glutamyl-6-carboxy-L-lysyl-D-alanyl-D-alanine (R04617, EC 6.3.2.10). Catalysed by UDP-N-acetylmuramoyl-tripeptide--D-alanyl-D-alanine ligase: BAbS19_I13600.
* UDP-N-acetylmuramoyl-L-alanyl-D-glutamyl-6-carboxy-L-lysyl-D-alanyl-D-alanine <=> Undecaprenyl-diphospho-N-acetylmuramoyl-L-alanyl-D-glutamyl-meso-2,6-diaminopimeloyl-D-alanyl-D-alanine. UDP-N-acetylmuramoyl-L-alanyl-D-glutamyl-6-carboxy-L-lysyl-D-alanyl-D-alanine + di-trans,poly-cis-Undecaprenyl phosphate <=> UMP + Undecaprenyl-diphospho-N-acetylmuramoyl-L-alanyl-D-glutamyl-meso-2,6-diaminopimeloyl-D-alanyl-D-alanine (R05630, EC 2.7.8.13). Catalysed by phospho-N-acetylmuramoyl-pentapeptide-transferase: BAbS19_I13590.
* Undecaprenyl-diphospho-N-acetylmuramoyl-L-alanyl-D-glutamyl-meso-2,6-diaminopimeloyl-D-alanyl-D-alanine <=> Undecaprenyl-diphospho-N-acetylmuramoyl-(N-acetylglucosamine)-L-alanyl-D-glutamyl-meso-2,6-diaminopimeloyl-D-alanyl-D-alanine. Undecaprenyl-diphospho-N-acetylmuramoyl-L-alanyl-D-glutamyl-meso-2,6-diaminopimeloyl-D-alanyl-D-alanine + UDP-N-acetyl-alpha-D-glucosamine <=> Undecaprenyl-diphospho-N-acetylmuramoyl-(N-acetylglucosamine)-L-alanyl-D-glutamyl-meso-2,6-diaminopimeloyl-D-alanyl-D-alanine + UDP (R05032, EC 2.4.1.227). Catalysed by UDP-N-acetylglucosamine--N-acetylmuramyl-(pentapeptide) pyrophosphoryl-undecaprenol N-acetylglucosamine transferase: BAbS19_I13560.
* UDP-glucose <=> D-Glucose 1-phosphate. UDP-glucose + H2O <=> UMP + D-Glucose 1-phosphate (R00287, EC 3.6.1.9). Catalysed by nucleoside triphosphate diphosphatase: BAbS19_I10100.
* D-Glucuronolactone <=> D-Glucarate. D-Glucuronolactone + NAD+ + 2 H2O <=> D-Glucarate + NADH + H+ (R02957, EC 1.2.1.3). Catalysed by aldehyde dehydrogenase (NAD+): BAbS19_II05330, BAbS19_II09050.
* 2,5-Dioxopentanoate <=> 2-Oxoglutarate. 2,5-Dioxopentanoate + NAD+ + H2O <=> 2-Oxoglutarate + NADH + H+ (R11768, EC 1.2.1.-). Catalysed by alpha-ketoglutaric semialdehyde dehydrogenase: BAbS19_I01980.
* O-Succinyl-L-homoserine <=> L-Homocysteine. O-Succinyl-L-homoserine + Hydrogen sulfide <=> L-Homocysteine + Succinate (R01288, EC 2.5.1.-). Catalysed by O-succinylhomoserine sulfhydrylase: BAbS19_I03050.
* Indole-3-acetaldehyde <=> Indole-3-acetate. Indole-3-acetaldehyde + NAD+ + H2O <=> Indole-3-acetate + NADH + H+ (R02678, EC 1.2.1.3). Catalysed by aldehyde dehydrogenase (NAD+): BAbS19_II05330, BAbS19_II09050.
* (Indol-3-yl)acetamide <=> Indole-3-acetate. (Indol-3-yl)acetamide + H2O <=> Indole-3-acetate + Ammonia (R03096, EC 3.5.1.4). Catalysed by amidase: BAbS19_II00900, BAbS19_II09890.
* 3-Hydroxyanthranilate <=> Cinnavalininate. 2 3-Hydroxyanthranilate + 4 Oxygen <=> Cinnavalininate + 2 Superoxide + 2 Hydrogen peroxide + 2 H+ (R02670, EC 1.11.1.6). Catalysed by catalase: BAbS19_II07850.
* Nicotinate D-ribonucleotide <=> Nicotinate. Nicotinate D-ribonucleotide + Diphosphate + ADP + Orthophosphate <=> Nicotinate + 5-Phospho-alpha-D-ribose 1-diphosphate + ATP + H2O + H+ (R01724, EC 6.3.4.21). Catalysed by nicotinate phosphoribosyltransferase: BAbS19_I01040.
* Nicotinate <=> Nicotinamide. Nicotinamide + H2O <=> Nicotinate + Ammonia (R01268, EC 3.5.1.19). Catalysed by nicotinamidase/pyrazinamidase: BAbS19_I13870.
* Nicotinate D-ribonucleotide <=> Deamino-NAD+. Deamino-NAD+ + H2O <=> AMP + Nicotinate D-ribonucleotide (R03004, EC 3.6.1.22, 3.6.1.9). Catalysed by NAD+ diphosphatase: BAbS19_I00320; nucleoside triphosphate diphosphatase: BAbS19_I10100.
* Nicotinate D-ribonucleotide <=> Nicotinate D-ribonucleoside. Nicotinate D-ribonucleotide + H2O <=> Nicotinate D-ribonucleoside + Orthophosphate (R03346, EC 3.1.3.5). Catalysed by 5'/3'-nucleotidase: BAbS19_I08450.
* NAD+ <=> NADP+. ATP + NAD+ <=> ADP + NADP+ (R00104, EC 2.7.1.23). Catalysed by NAD+ kinase: BAbS19_I08930.
* NAD+ <=> NADP+. NADPH + NAD+ + H+ <=> NADP+ + NADH + H+ (R13176, EC 7.1.1.1). Catalysed by proton-translocating NAD(P)+ transhydrogenase subunit alpha: BAbS19_II02490, BAbS19_II02500; proton-translocating NAD(P)+ transhydrogenase subunit beta: BAbS19_II02510.
* dGDP <=> dGTP. dGTP + Pyruvate <=> dGDP + Phosphoenolpyruvate (R01858, EC 2.7.1.40). Catalysed by pyruvate kinase: BAbS19_I16460.
* dGDP <=> dGMP. ATP + dGMP <=> ADP + dGDP (R02090, EC 2.7.4.8). Catalysed by guanylate kinase: BAbS19_I04520.
* dCDP <=> dCMP. ATP + dCMP <=> ADP + dCDP (R01665, EC 2.7.4.25). Catalysed by CMP/dCMP kinase: BAbS19_I00230.
* Links Enzyme N6-(lipoyl)lysine + 4-Methyl-2-oxopentanoate and [Dihydrolipoyllysine-residue (2-methylpropanoyl)transferase] S-(3-methylbutanoyl)dihydrolipoyllysine. 4-Methyl-2-oxopentanoate + Enzyme N6-(lipoyl)lysine <=> [Dihydrolipoyllysine-residue (2-methylpropanoyl)transferase] S-(3-methylbutanoyl)dihydrolipoyllysine + CO2 (R01702, EC 1.2.4.4). Catalysed by 2-oxoisovalerate dehydrogenase E1 component subunit alpha: BAbS19_II06670; 2-oxoisovalerate dehydrogenase E1 component subunit beta: BAbS19_II06660; 2-oxoisovalerate dehydrogenase E1 component: BAbS19_II00300, BAbS19_II09710.
* L-Alanine <=> D-Alanine (R00401, EC 5.1.1.1). Catalysed by alanine racemase: BAbS19_II02960.
* 2,3-Dihydroxytoluene <=> 2-Hydroxy-6-keto-2,4-heptadienoate. 2,3-Dihydroxytoluene + Oxygen <=> 2-Hydroxy-6-keto-2,4-heptadienoate (R04089, EC 1.13.11.2). Catalysed by catechol 2,3-dioxygenase: BAbS19_I08080.
* 4-Guanidinobutanamide <=> 4-Guanidinobutanoate. 4-Guanidinobutanamide + H2O <=> 4-Guanidinobutanoate + Ammonia (R03180, EC 3.5.1.4). Catalysed by amidase: BAbS19_II00900, BAbS19_II09890.
* D-Arginine <=> 5-Guanidino-2-oxopentanoate. D-Arginine + 2-Oxo acid <=> 5-Guanidino-2-oxopentanoate + D-Amino acid (R02924, EC 2.6.1.21). Catalysed by D-alanine transaminase: BAbS19_II02850.
* Indole <=> L-Tryptophan. L-Serine + Indole <=> L-Tryptophan + H2O (R00674, EC 4.2.1.20). Catalysed by tryptophan synthase alpha chain: BAbS19_I19730; tryptophan synthase beta chain: BAbS19_I19750.
* Pyridoxal phosphate <=> Pyridoxamine phosphate. Pyridoxamine phosphate + H2O + Oxygen <=> Pyridoxal phosphate + Ammonia + Hydrogen peroxide (R00277, EC 1.4.3.5). Catalysed by pyridoxamine 5'-phosphate oxidase: BAbS19_I04090.
* Pyridoxamine phosphate <=> Pyridoxamine. ATP + Pyridoxamine <=> ADP + Pyridoxamine phosphate (R02493, EC 2.7.1.35). Catalysed by pyridoxine kinase: BAbS19_I17180.
* 2-Dehydro-3-deoxy-D-gluconate <=> (4S)-4,6-Dihydroxy-2,5-dioxohexanoate. 2-Dehydro-3-deoxy-D-gluconate + NAD+ <=> (4S)-4,6-Dihydroxy-2,5-dioxohexanoate + NADH + H+ (R01542, EC 1.1.1.127). Catalysed by 2-dehydro-3-deoxy-D-gluconate 5-dehydrogenase: BAbS19_II02420.
* O-Phospho-L-serine <=> L-Cysteine. O-Phospho-L-serine + Hydrogen sulfide <=> L-Cysteine + Orthophosphate (R07274, EC 2.5.1.47). Catalysed by cysteine synthase: BAbS19_I09950, BAbS19_I18470.
* Thiamine <=> 5-(2-Hydroxyethyl)-4-methylthiazole + 4-Amino-5-hydroxymethyl-2-methylpyrimidine. Thiamine + H2O <=> 4-Amino-5-hydroxymethyl-2-methylpyrimidine + 5-(2-Hydroxyethyl)-4-methylthiazole + H+ (R02133, EC 3.5.99.2). Catalysed by thiaminase (transcriptional activator TenA): BAbS19_I02000.
* 4-Amino-5-aminomethyl-2-methylpyrimidine <=> 4-Amino-5-hydroxymethyl-2-methylpyrimidine. 4-Amino-5-aminomethyl-2-methylpyrimidine + H2O <=> 4-Amino-5-hydroxymethyl-2-methylpyrimidine + Ammonia (R09993, EC 3.5.99.2). Catalysed by thiaminase (transcriptional activator TenA): BAbS19_I02000.
* dTTP <=> dTMP. dTTP + H2O <=> dTMP + Diphosphate (R11323, EC 3.6.1.9, 3.6.1.-). Catalysed by nucleoside triphosphate diphosphatase: BAbS19_I10100; nucleoside triphosphate pyrophosphatase: BAbS19_I02560, BAbS19_I19370.
* Thymidine <=> dTMP. dTMP + H2O <=> Thymidine + Orthophosphate (R01569, EC 3.1.3.5, 3.1.3.89). Catalysed by 5'/3'-nucleotidase: BAbS19_I08450; 5'-nucleotidase: BAbS19_I06420.
* 7,8-Diaminononanoate <=> 8-Amino-7-(carboxyamino)nonanoate. 7,8-Diaminononanoate + CO2 <=> 8-Amino-7-(carboxyamino)nonanoate (R12933, EC 6.3.3.3). Catalysed by dethiobiotin synthetase: BAbS19_II06940.
* 3-Hydroxypimeloyl-CoA <=> 3-Oxopimeloyl-CoA. 3-Hydroxypimeloyl-CoA + NAD+ <=> 3-Oxopimeloyl-CoA + NADH + H+ (R05305, EC 1.1.1.35). Catalysed by 3-hydroxyacyl-CoA dehydrogenase / enoyl-CoA hydratase / 3-hydroxybutyryl-CoA epimerase: BAbS19_II04190.
* Biotin <=> Biotinyl-5'-AMP. ATP + Biotin <=> Diphosphate + Biotinyl-5'-AMP (R01074, EC 6.3.4.15). Catalysed by BirA family transcriptional regulator, biotin operon repressor / biotin---[acetyl-CoA-carboxylase] ligase: BAbS19_I07800.
* Biotinyl-5'-AMP <=> Holo-[carboxylase]. Biotinyl-5'-AMP + Apo-[carboxylase] <=> AMP + Holo-[carboxylase] (R05145, EC 6.3.4.15). Catalysed by BirA family transcriptional regulator, biotin operon repressor / biotin---[acetyl-CoA-carboxylase] ligase: BAbS19_I07800.
* (S)-Ureidoglycine <=> (S)-Ureidoglycolate. (S)-Ureidoglycine + H2O <=> (S)-Ureidoglycolate + Ammonia (R05554, EC 3.5.3.26). Catalysed by (S)-ureidoglycine aminohydrolase: BAbS19_I03450.
* (S)-Ureidoglycolate <=> Urea. (S)-Ureidoglycolate <=> Glyoxylate + Urea (R00776, EC 4.3.2.3). Catalysed by ureidoglycolate lyase: BAbS19_I04950.
* Urea <=> HCO3-. Urea + 2 H2O <=> HCO3- + 2 Ammonia (R13420, EC 3.5.1.5). Catalysed by urease subunit alpha: BAbS19_I02720, BAbS19_I12860; urease subunit beta: BAbS19_I02710, BAbS19_I12850; urease subunit gamma: BAbS19_I02700, BAbS19_I12840.
* HCO3- <=> CO2. HCO3- + H+ <=> CO2 + H2O (R10092, EC 4.2.1.1). Catalysed by carbonic anhydrase: BAbS19_I17170, BAbS19_II04240; carbonic anhydrase: BAbS19_I11920.
* 4a-Hydroxytetrahydrobiopterin <=> Dihydrobiopterin. 4a-Hydroxytetrahydrobiopterin <=> Dihydrobiopterin + H2O (R04734, EC 4.2.1.96). Catalysed by 4a-hydroxytetrahydrobiopterin dehydratase: BAbS19_I00730.
* Tetrahydrobiopterin <=> 7,8-Dihydrobiopterin. Tetrahydrobiopterin + NADP+ <=> 7,8-Dihydrobiopterin + NADPH + H+ (R11765, EC 1.5.1.3). Catalysed by dihydrofolate reductase: BAbS19_I13240.
* L-Ornithine <=> L-Proline. L-Ornithine <=> L-Proline + Ammonia (R00671, EC 4.3.1.12). Catalysed by ornithine cyclodeaminase: BAbS19_II03200.
* Reduced FMN <=> Dimethylbenzimidazole. Reduced FMN + Oxygen <=> Dimethylbenzimidazole + D-Erythrose 4-phosphate + H2O (R09083, EC 1.13.11.79). Catalysed by 5,6-dimethylbenzimidazole synthase: BAbS19_II09410.
* Reduced FMN <=> Prenylated FMNH2. Dimethylallyl phosphate + Reduced FMN <=> Prenylated FMNH2 + Orthophosphate (R11225, EC 2.5.1.129). Catalysed by flavin prenyltransferase: BAbS19_II08390.
* 2-Hydroxyhepta-2,4-dienedioate <=> 2,4-Dihydroxyhept-2-enedioate. 2-Hydroxyhepta-2,4-dienedioate + H2O <=> 2,4-Dihydroxyhept-2-enedioate (R06897, EC 4.2.1.-). Catalysed by 2-oxo-hept-3-ene-1,7-dioate hydratase: BAbS19_II10410.
* 2-Oxohept-3-enedioate <=> 2,4-Dihydroxyhept-2-enedioate. 2-Oxohept-3-enedioate + H2O <=> 2,4-Dihydroxyhept-2-enedioate (R04132, EC 4.2.1.-). Catalysed by 2-oxo-hept-3-ene-1,7-dioate hydratase: BAbS19_II10410.
* S-(Hydroxymethyl)glutathione <=> S-Formylglutathione. S-(Hydroxymethyl)glutathione + NAD+ <=> S-Formylglutathione + NADH + H+ (R06983, EC 1.1.1.284). Catalysed by S-(hydroxymethyl)glutathione dehydrogenase / alcohol dehydrogenase: BAbS19_I01220.
* S-Formylglutathione <=> Formate. S-Formylglutathione + H2O <=> Formate + Glutathione (R00527, EC 3.1.2.12). Catalysed by S-formylglutathione hydrolase: BAbS19_I01180.
* 5-Oxoproline <=> L-Glutamate. ATP + 5-Oxoproline + 2 H2O <=> ADP + Orthophosphate + L-Glutamate (R00251, EC 3.5.2.9). Catalysed by 5-oxoprolinase (ATP-hydrolysing): BAbS19_II05270.
* Propanoate <=> Propanoyl-CoA. ATP + Propanoate + CoA <=> AMP + Diphosphate + Propanoyl-CoA (R00925, EC 6.2.1.1, 6.2.1.17). Catalysed by acetyl-CoA synthetase: BAbS19_I17000, BAbS19_II07300; propionyl-CoA synthetase: BAbS19_I16290.
* Propanoate <=> Propanoyl-CoA. Acetyl-CoA + Propanoate <=> Acetate + Propanoyl-CoA (R00928, EC 2.8.3.1). Catalysed by propionate CoA-transferase: BAbS19_I19180.
* Propanoate <=> Propanoyl phosphate. ATP + Propanoate <=> ADP + Propanoyl phosphate (R01353, EC 2.7.2.1). Catalysed by acetate kinase: BAbS19_II07730.
* myo-Inositol 4-phosphate <=> myo-Inositol. myo-Inositol 4-phosphate + H2O <=> myo-Inositol + Orthophosphate (R01186, EC 3.1.3.25). Catalysed by myo-inositol-1(or 4)-monophosphatase: BAbS19_I16100, BAbS19_II01960, BAbS19_II04920.
* Glycerone <=> Glycerone phosphate. Phosphoenolpyruvate + Glycerone <=> Pyruvate + Glycerone phosphate (R01012, EC 2.7.1.121). Catalysed by phosphoenolpyruvate---glycerone phosphotransferase subunit DhaK: BAbS19_I15400; phosphoenolpyruvate---glycerone phosphotransferase subunit DhaL: BAbS19_I15360, BAbS19_I15390.
* 4-Aminobutyraldehyde <=> 4-Aminobutanoate. 4-Aminobutyraldehyde + NADP+ + H2O <=> 4-Aminobutanoate + NADPH + H+ (R01986, EC 1.2.1.3). Catalysed by aldehyde dehydrogenase (NAD+): BAbS19_II05330, BAbS19_II09050.
* 4-Aminobutyraldehyde <=> 4-Aminobutanoate. 4-Aminobutyraldehyde + NAD+ + H2O <=> 4-Aminobutanoate + NADH + H+ (R02549, EC 1.2.1.3). Catalysed by aldehyde dehydrogenase (NAD+): BAbS19_II05330, BAbS19_II09050.
* Carboxyspermidine <=> Spermidine. Carboxyspermidine <=> Spermidine + CO2 (R09081, EC 4.1.1.96). Catalysed by carboxynorspermidine decarboxylase: BAbS19_I03330.
* 3,4-Dihydroxymandelaldehyde <=> 3,4-Dihydroxyphenylethyleneglycol. 3,4-Dihydroxyphenylethyleneglycol + NAD+ <=> 3,4-Dihydroxymandelaldehyde + NADH + H+ (R04880, EC 1.1.1.1). Catalysed by alcohol dehydrogenase: BAbS19_II04760; S-(hydroxymethyl)glutathione dehydrogenase / alcohol dehydrogenase: BAbS19_I01220; alcohol dehydrogenase, propanol-preferring: BAbS19_I01920.
* Creatinine <=> Creatine. Creatinine + H2O <=> Creatine (R01884, EC 3.5.2.10). Catalysed by creatinine amidohydrolase: BAbS19_II02360.
* L-Glutamate 5-semialdehyde <=> L-Glutamate. L-Glutamate 5-semialdehyde + NAD+ + H2O <=> L-Glutamate + NADH + H+ (R00245, EC 1.2.1.88). Catalysed by RHH-type transcriptional regulator, proline utilization regulon repressor / proline dehydrogenase / delta 1-pyrroline-5-carboxylate dehydrogenase: BAbS19_II04880.
* 3'-Phosphoadenylyl sulfate <=> Adenylyl sulfate. 3'-Phosphoadenylyl sulfate + H2O <=> Adenylyl sulfate + Orthophosphate (R00508, EC 3.1.3.7). Catalysed by 3'(2'), 5'-bisphosphate nucleotidase: BAbS19_I01840.
* D-Galactose <=> D-Galactono-1,4-lactone. D-Galactose + NAD+ <=> D-Galactono-1,4-lactone + NADH + H+ (R01094, EC 1.1.1.48). Catalysed by D-galactose 1-dehydrogenase: BAbS19_II02780.
* D-Galactose <=> D-Galactono-1,4-lactone. D-Galactose + NADP+ <=> D-Galactono-1,4-lactone + NADPH + H+ (R01097, EC 1.1.1.48). Catalysed by D-galactose 1-dehydrogenase: BAbS19_II02780.
* sn-Glycerol 3-phosphate <=> Glycerone phosphate. sn-Glycerol 3-phosphate + NAD+ <=> Glycerone phosphate + NADH + H+ (R00842, EC 1.1.1.94). Catalysed by glycerol-3-phosphate dehydrogenase (NAD(P)+): BAbS19_I17710.
* sn-Glycerol 3-phosphate <=> Glycerone phosphate. sn-Glycerol 3-phosphate + NADP+ <=> Glycerone phosphate + NADPH + H+ (R00844, EC 1.1.1.94). Catalysed by glycerol-3-phosphate dehydrogenase (NAD(P)+): BAbS19_I17710.
* sn-Glycerol 3-phosphate <=> Glycerol. ATP + Glycerol <=> ADP + sn-Glycerol 3-phosphate (R00847, EC 2.7.1.30). Catalysed by glycerol kinase: BAbS19_II07380.
